Biosynthesis of steroids in an organism or community that the file does not name
Subsystem of iCTH667 (maranasgroup/iCTH669), a genome-scale metabolic model of an organism or community that the file does not name. It holds 4 reactions and 5 genes.
The model file names no subsystems; reactions are grouped by the subsystem or pathway that their identifiers have in BiGG, VMH, KEGG or MetaCyc, so a group may be only a fragment of its pathway.

1. 2-C-methyl-D-erythritol 2,4-cyclodiphosphate synthase, EC 4.6.1.12
   2 phospho 4 cytidine5 diphospho 2 C methyl D erythritol c => 2 C methyl D erythritol2 4 cyclodiphosphate c + CMP_c  (cytosol)
   Genes: CLO1313_RS02520_CDS_1 [CLO1313_RS02520] or CLO1313_RS02540_CDS_1 [CLO1313_RS02540]

2. 1-deoxy-D-xylulose-5-phosphate reductoisomerase, EC 1.1.1.267
   1 deoxy D xylulose5 phosphate c + H plus c + NADPH_c => 2 C methyl D erythritol4 phosphate c + NADP_c  (cytosol)
   Genes: CLO1313_RS06185_CDS_1 [CLO1313_RS06185]

3. 2-C-methyl-D-erythritol 4-phosphate cytidylyltransferase, EC 2.7.7.60
   2 C methyl D erythritol4 phosphate c + CTP_c => 4 cytidine5 diphospho 2 C methyl D erythritol c + PPi_c  (cytosol)
   Genes: CLO1313_RS02495_CDS_1 [CLO1313_RS02495]

4. Dimethylallyl-diphosphate synthase, EC 1.17.1.2
   1 Hydroxy 2 methyl 2 butenyl 4 diphosphate c + NADPH_c + H plus c => DMAPP_c + H2O_c + NADP_c  (cytosol)
   Genes: CLO1313_RS15600_CDS_1 [CLO1313_RS15600]

Genes: CLO1313_RS02495_CDS_1, CLO1313_RS02520_CDS_1, CLO1313_RS02540_CDS_1, CLO1313_RS06185_CDS_1, CLO1313_RS15600_CDS_1